BiGGr 562_13753: Transport, Outer Membrane Porin (part 1 of 2)
Organism: Escherichia coli (genome 562.13753)
268 reactions and 9 genes.
The model file names no subsystems; reactions are grouped by the subsystem or pathway that their identifiers have in BiGG, VMH, KEGG or MetaCyc, so a group may be only a fragment of its pathway.

1. meso-2,6-Diaminoheptanedioate transport via diffusion (extracellular to periplasm)
   meso-2,6-diaminopimelic acid dizwitterion [extracellular space] <-> meso-2,6-diaminopimelic acid dizwitterion [periplasm]
   Genes: MAILLFGJ_00767 or MAILLFGJ_01443 or MAILLFGJ_01894 or MAILLFGJ_02844

2. 3-hydroxycinnamic acid transport via diffusion (extracellular to periplasm)
   trans-3-coumarate [extracellular space] <-> trans-3-coumarate [periplasm]
   Genes: MAILLFGJ_00767 or MAILLFGJ_01443 or MAILLFGJ_01894 or MAILLFGJ_02844

3. 3-(3-hydroxyphenyl)propionate transport via diffusion (extracellular to periplasm)
   3-(3-hydroxyphenyl)propanoate [extracellular space] <-> 3-(3-hydroxyphenyl)propanoate [periplasm]
   Genes: MAILLFGJ_01443 or MAILLFGJ_01894 or MAILLFGJ_02844 or MAILLFGJ_00767

4. Acetate transport via diffusion (extracellular to periplasm)
   acetate [extracellular space] <-> acetate [periplasm]
   Genes: MAILLFGJ_00767 or MAILLFGJ_01443 or MAILLFGJ_01894 or MAILLFGJ_02844

5. acetaldehyde transport via diffusion (extracellular to periplasm)
   acetaldehyde [extracellular space] <-> acetaldehyde [periplasm]
   Genes: MAILLFGJ_00767 or MAILLFGJ_01443 or MAILLFGJ_01894 or MAILLFGJ_02844

6. N-acetyl-D-mannosamine transport via diffusion (extracellular to periplasm)
   N-acetyl-D-mannosamine [extracellular space] <-> N-acetyl-D-mannosamine [periplasm]
   Genes: MAILLFGJ_02844 or MAILLFGJ_00767 or MAILLFGJ_01443 or MAILLFGJ_01894

7. L-glutamate transport via diffusion (extracellular to periplasm)
   L-glutamate(1-) [extracellular space] <-> L-glutamate(1-) [periplasm]
   Genes: MAILLFGJ_00767 or MAILLFGJ_01443 or MAILLFGJ_01894 or MAILLFGJ_02844

8. Glycine transport via diffusion (extracellular to periplasm)
   glycine [extracellular space] <-> glycine [periplasm]
   Genes: MAILLFGJ_00767 or MAILLFGJ_01443 or MAILLFGJ_01894 or MAILLFGJ_02844

9. Glyceraldehyde transport via diffusion (extracellular to periplasm)
   D-glyceraldehyde [extracellular space] <-> D-glyceraldehyde [periplasm]
   Genes: MAILLFGJ_00767 or MAILLFGJ_01443 or MAILLFGJ_01894 or MAILLFGJ_02844

10. Glycine betaine transport via diffusion (extracellular to periplasm)
   glycine betaine [extracellular space] <-> glycine betaine [periplasm]
   Genes: MAILLFGJ_00767 or MAILLFGJ_01443 or MAILLFGJ_01894 or MAILLFGJ_02844

11. glycerol transport via diffusion (extracellular to periplasm)
   glycerol [extracellular space] <-> glycerol [periplasm]
   Genes: MAILLFGJ_00767 or MAILLFGJ_01443 or MAILLFGJ_01894 or MAILLFGJ_02844

12. Glycerol-3-phosphate transport via diffusion (extracellular to periplasm)
   sn-glycerol 3-phosphate(2-) [extracellular space] <-> sn-glycerol 3-phosphate(2-) [periplasm]
   Genes: MAILLFGJ_00767 or MAILLFGJ_01443 or MAILLFGJ_01894 or MAILLFGJ_02844

13. glycolate transport via diffusion (extracellular to periplasm)
   glycolate [extracellular space] <-> glycolate [periplasm]
   Genes: MAILLFGJ_00767 or MAILLFGJ_01443 or MAILLFGJ_01894 or MAILLFGJ_02844

14. GTP transport via diffusion (extracellular to periplasm)
   GTP(4-) [extracellular space] <-> GTP(4-) [periplasm]
   Genes: MAILLFGJ_01894 or MAILLFGJ_02844 or MAILLFGJ_00767 or MAILLFGJ_01443

15. proton transport via diffusion (extracellular to periplasm)
   hydron [extracellular space] <-> hydron [periplasm]
   Genes: MAILLFGJ_00767 or MAILLFGJ_01443 or MAILLFGJ_01894 or MAILLFGJ_02844

16. hydrogen transport via diffusion (extracellular to periplasm)
   dihydrogen [extracellular space] <-> dihydrogen [periplasm]
   Genes: MAILLFGJ_00767 or MAILLFGJ_01443 or MAILLFGJ_01894 or MAILLFGJ_02844

17. H2O transport via diffusion (extracellular to periplasm)
   water [extracellular space] <-> water [periplasm]
   Genes: MAILLFGJ_04615 or MAILLFGJ_01811 or MAILLFGJ_01471 or MAILLFGJ_02844 or MAILLFGJ_00767 or MAILLFGJ_01894 or MAILLFGJ_01443

18. 1,5-Diaminopentane transport via diffusion (extracellular to periplasm)
   cadaverine(2+) [extracellular space] <-> cadaverine(2+) [periplasm]
   Genes: MAILLFGJ_00767 or MAILLFGJ_01443 or MAILLFGJ_01894 or MAILLFGJ_02844

19. (S)-Propane-1,2-diol transport via diffusion (extracellular to periplasm)
   (S)-propane-1,2-diol [extracellular space] <-> (S)-propane-1,2-diol [periplasm]
   Genes: MAILLFGJ_00767 or MAILLFGJ_01443 or MAILLFGJ_01894 or MAILLFGJ_02844

20. 2-dehydro-3-deoxy-D-gluconate transport via diffusion (extracellular to periplasm)
   2-dehydro-3-deoxy-D-gluconate [extracellular space] <-> 2-dehydro-3-deoxy-D-gluconate [periplasm]
   Genes: MAILLFGJ_00767 or MAILLFGJ_01443 or MAILLFGJ_01894 or MAILLFGJ_02844

21. D-galacturonate transport via diffusion (extracellular to periplasm)
   aldehydo-D-galacturonate [extracellular space] <-> aldehydo-D-galacturonate [periplasm]
   Genes: MAILLFGJ_00767 or MAILLFGJ_01443 or MAILLFGJ_01894 or MAILLFGJ_02844

22. D-galactose transport via diffusion (extracellular to periplasm)
   alpha-D-galactose [extracellular space] <-> alpha-D-galactose [periplasm]
   Genes: MAILLFGJ_00767 or MAILLFGJ_01443 or MAILLFGJ_01894 or MAILLFGJ_02844

23. D-galactarte transport via diffusion (extracellular to periplasm)
   galactarate(2-) [extracellular space] <-> galactarate(2-) [periplasm]
   Genes: MAILLFGJ_00767 or MAILLFGJ_01443 or MAILLFGJ_01894 or MAILLFGJ_02844

24. D-galactonate transport via diffusion (extracellular to periplasm)
   D-galactonate [extracellular space] <-> D-galactonate [periplasm]
   Genes: MAILLFGJ_00767 or MAILLFGJ_01443 or MAILLFGJ_01894 or MAILLFGJ_02844

25. Galactitol transport via diffusion (extracellular to periplasm)
   galactitol [extracellular space] <-> galactitol [periplasm]
   Genes: MAILLFGJ_00767 or MAILLFGJ_01443 or MAILLFGJ_01894 or MAILLFGJ_02844

26. D-glucosamine transport via diffusion (extracellular to periplasm)
   2-ammonio-2-deoxy-D-glucopyranose [extracellular space] <-> 2-ammonio-2-deoxy-D-glucopyranose [periplasm]
   Genes: MAILLFGJ_00767 or MAILLFGJ_01443 or MAILLFGJ_01894 or MAILLFGJ_02844

27. gamma-butyrobetaine transport via diffusion (extracellular to periplasm)
   4-(trimethylammonio)butanoate [extracellular space] <-> 4-(trimethylammonio)butanoate [periplasm]
   Genes: MAILLFGJ_00767 or MAILLFGJ_01443 or MAILLFGJ_01894 or MAILLFGJ_02844

28. Indole transport via diffusion (extracellular to periplasm)
   3H-indole [extracellular space] <-> 3H-indole [periplasm]
   Genes: MAILLFGJ_00767 or MAILLFGJ_01443 or MAILLFGJ_01894 or MAILLFGJ_02844

29. L-lactate transport via diffusion (extracellular to periplasm)
   (S)-lactate [extracellular space] <-> (S)-lactate [periplasm]
   Genes: MAILLFGJ_01443 or MAILLFGJ_01894 or MAILLFGJ_02844 or MAILLFGJ_00767

30. L-histidine transport via diffusion (extracellular to periplasm)
   L-histidine zwitterion [extracellular space] <-> L-histidine zwitterion [periplasm]
   Genes: MAILLFGJ_00767 or MAILLFGJ_01443 or MAILLFGJ_01894 or MAILLFGJ_02844

31. Hexanoate transport via diffusion (extracellular to periplasm)
   hexanoate [extracellular space] <-> hexanoate [periplasm]
   Genes: MAILLFGJ_00767 or MAILLFGJ_01443 or MAILLFGJ_01894 or MAILLFGJ_02844

32. Hypoxanthine transport via diffusion (extracellular to periplasm)
   hypoxanthine [extracellular space] <-> hypoxanthine [periplasm]
   Genes: MAILLFGJ_02844 or MAILLFGJ_00767 or MAILLFGJ_01443 or MAILLFGJ_01894

33. L-idonate transport via diffusion (extracellular to periplasm)
   L-idonate [extracellular space] <-> L-idonate [periplasm]
   Genes: MAILLFGJ_00767 or MAILLFGJ_01443 or MAILLFGJ_01894 or MAILLFGJ_02844

34. L-isoleucine transport via diffusion (extracellular to periplasm)
   L-isoleucine zwitterion [extracellular space] <-> L-isoleucine zwitterion [periplasm]
   Genes: MAILLFGJ_00767 or MAILLFGJ_01443 or MAILLFGJ_01894 or MAILLFGJ_02844

35. inositol transport via diffusion (extracellular to periplasm)
   myo-inositol [extracellular space] <-> myo-inositol [periplasm]
   Genes: MAILLFGJ_00767 or MAILLFGJ_01443 or MAILLFGJ_01894 or MAILLFGJ_02844

36. potassium transport via diffusion (extracellular to periplasm)
   potassium(1+) [extracellular space] <-> potassium(1+) [periplasm]
   Genes: MAILLFGJ_00767 or MAILLFGJ_01443 or MAILLFGJ_01894 or MAILLFGJ_02844

37. D-glucarate transport via diffusion (extracellular to periplasm)
   D-glucarate(2-) [extracellular space] <-> D-glucarate(2-) [periplasm]
   Genes: MAILLFGJ_00767 or MAILLFGJ_01443 or MAILLFGJ_01894 or MAILLFGJ_02844

38. D-gluconate transport via diffusion (extracellular to periplasm)
   D-gluconate [extracellular space] <-> D-gluconate [periplasm]
   Genes: MAILLFGJ_00767 or MAILLFGJ_01443 or MAILLFGJ_01894 or MAILLFGJ_02844

39. D-glucuronat transport via diffusion (extracellular to periplasm)
   D-glucopyranuronate [extracellular space] <-> D-glucopyranuronate [periplasm]
   Genes: MAILLFGJ_00767 or MAILLFGJ_01443 or MAILLFGJ_01894 or MAILLFGJ_02844

40. L-glutamine transport via diffusion (extracellular to periplasm)
   L-glutamine [extracellular space] <-> L-glutamine [periplasm]
   Genes: MAILLFGJ_01443 or MAILLFGJ_01894 or MAILLFGJ_02844 or MAILLFGJ_00767

41. oxygen transport via diffusion (extracellular to periplasm)
   dioxygen [extracellular space] <-> dioxygen [periplasm]
   Genes: MAILLFGJ_00767 or MAILLFGJ_01443 or MAILLFGJ_01894 or MAILLFGJ_02844

42. Octanoate transport via diffusion (extracellular to periplasm)
   octanoate [extracellular space] <-> octanoate [periplasm]
   Genes: MAILLFGJ_00767 or MAILLFGJ_01443 or MAILLFGJ_01894 or MAILLFGJ_02844

43. D-lactate transport via diffusion (extracellular to periplasm)
   (R)-lactate [extracellular space] <-> (R)-lactate [periplasm]
   Genes: MAILLFGJ_00767 or MAILLFGJ_01443 or MAILLFGJ_01894 or MAILLFGJ_02844

44. ornithine transport via diffusion (extracellular to periplasm)
   L-ornithinium(1+) [extracellular space] <-> L-ornithinium(1+) [periplasm]
   Genes: MAILLFGJ_00767 or MAILLFGJ_01443 or MAILLFGJ_01894 or MAILLFGJ_02844

45. fructoselysine transporter via diffusion (extracellular)
   fructosyllysine(1+) [extracellular space] <-> fructosyllysine(1+) [periplasm]
   Genes: MAILLFGJ_00767 or MAILLFGJ_01443 or MAILLFGJ_01894 or MAILLFGJ_02844

46. glucose transport via diffusion (extracellular to periplasm)
   D-glucopyranose [extracellular space] -> D-glucopyranose [periplasm]
   Genes: MAILLFGJ_00037

47. L-aspartate transport via diffusion (extracellular to periplasm)
   L-aspartate(1-) [extracellular space] <-> L-aspartate(1-) [periplasm]
   Genes: MAILLFGJ_00767 or MAILLFGJ_01443 or MAILLFGJ_01894 or MAILLFGJ_02844

48. L-phenylalanine transport via diffusion (extracellular to periplasm)
   L-phenylalanine zwitterion [extracellular space] <-> L-phenylalanine zwitterion [periplasm]
   Genes: MAILLFGJ_00767 or MAILLFGJ_01443 or MAILLFGJ_01894 or MAILLFGJ_02844

49. phosphate transport via diffusion (extracellular to periplasm)
   hydrogenphosphate [extracellular space] <-> hydrogenphosphate [periplasm]
   Genes: MAILLFGJ_00767 or MAILLFGJ_01443 or MAILLFGJ_01894 or MAILLFGJ_02844

50. L-rhamnose transport via diffusion (extracellular to periplasm)
   L-rhamnopyranose [extracellular space] <-> L-rhamnopyranose [periplasm]
   Genes: MAILLFGJ_00767 or MAILLFGJ_02844 or MAILLFGJ_01443 or MAILLFGJ_01894

51. Lactose transport via diffusion (extracellular to periplasm)
   lactose [extracellular space] <-> lactose [periplasm]
   Genes: MAILLFGJ_00767 or MAILLFGJ_01443 or MAILLFGJ_01894 or MAILLFGJ_02844

52. L-leucine transport via diffusion (extracellular to periplasm)
   L-leucine zwitterion [extracellular space] <-> L-leucine zwitterion [periplasm]
   Genes: MAILLFGJ_00767 or MAILLFGJ_01443 or MAILLFGJ_01894 or MAILLFGJ_02844

53. L-lysine transport via diffusion (extracellular to periplasm)
   L-lysinium(1+) [extracellular space] <-> L-lysinium(1+) [periplasm]
   Genes: MAILLFGJ_00767 or MAILLFGJ_01443 or MAILLFGJ_01894 or MAILLFGJ_02844

54. L-Lyxose transport via diffusion (extracellular to periplasm)
   L-lyxopyranose [extracellular space] <-> L-lyxopyranose [periplasm]
   Genes: MAILLFGJ_00767 or MAILLFGJ_01443 or MAILLFGJ_01894 or MAILLFGJ_02844

55. D-mannose transport via diffusion (extracellular to periplasm)
   D-mannopyranose [extracellular space] <-> D-mannopyranose [periplasm]
   Genes: MAILLFGJ_00767 or MAILLFGJ_01443 or MAILLFGJ_01894 or MAILLFGJ_02844

56. Mannose 6-phosphate transport via diffusion (extracellular to periplasm)
   alpha-D-mannose 6-phosphate(2-) [extracellular space] <-> alpha-D-mannose 6-phosphate(2-) [periplasm]
   Genes: MAILLFGJ_02844 or MAILLFGJ_00767 or MAILLFGJ_01443 or MAILLFGJ_01894

57. melibiose transport via diffusion (extracellular to periplasm)
   melibiose [extracellular space] <-> melibiose [periplasm]
   Genes: MAILLFGJ_00767 or MAILLFGJ_01443 or MAILLFGJ_01894 or MAILLFGJ_02844

58. Dimethyl sulfoxide transport via diffusion (extracellular to periplasm)
   dimethyl sulfoxide [extracellular space] <-> dimethyl sulfoxide [periplasm]
   Genes: MAILLFGJ_00767 or MAILLFGJ_01443 or MAILLFGJ_01894 or MAILLFGJ_02844

59. D-fructose transport via diffusion (extracellular to periplasm)
   beta-D-fructofuranose [extracellular space] <-> beta-D-fructofuranose [periplasm]
   Genes: MAILLFGJ_00767 or MAILLFGJ_01443 or MAILLFGJ_01894 or MAILLFGJ_02844

60. L-fucose transport via diffusion (extracellular to periplasm)
   alpha-L-fucose [extracellular space] <-> alpha-L-fucose [periplasm]
   Genes: MAILLFGJ_00767 or MAILLFGJ_01443 or MAILLFGJ_01894 or MAILLFGJ_02844

61. Fumarate transport via diffusion (extracellular to periplasm)
   fumarate(2-) [extracellular space] <-> fumarate(2-) [periplasm]
   Genes: MAILLFGJ_00767 or MAILLFGJ_01443 or MAILLFGJ_01894 or MAILLFGJ_02844

62. iron (II) transport via diffusion (extracellular to periplasm)
   iron(2+) [extracellular space] <-> iron(2+) [periplasm]
   Genes: MAILLFGJ_01894 or MAILLFGJ_02844 or MAILLFGJ_00767 or MAILLFGJ_01443

63. NMN transport via diffusion (extracellular to periplasm)
   NMN(-) [extracellular space] <-> NMN(-) [periplasm]
   Genes: MAILLFGJ_00767 or MAILLFGJ_01443 or MAILLFGJ_01894 or MAILLFGJ_02844

64. nitrite transport via diffusion (extracellular to periplasm)
   nitrite [extracellular space] <-> nitrite [periplasm]
   Genes: MAILLFGJ_00767 or MAILLFGJ_01443 or MAILLFGJ_01894 or MAILLFGJ_02844

65. 23cAMP transport via diffusion (extracellular to periplasm)
   2',3'-cyclic AMP(1-) [extracellular space] <-> 2',3'-cyclic AMP(1-) [periplasm]
   Genes: MAILLFGJ_00767 or MAILLFGJ_01443 or MAILLFGJ_01894 or MAILLFGJ_02844

66. 23cCMP transport via diffusion (extracellular to periplasm)
   2',3'-cyclic CMP(1-) [extracellular space] <-> 2',3'-cyclic CMP(1-) [periplasm]
   Genes: MAILLFGJ_00767 or MAILLFGJ_01443 or MAILLFGJ_01894 or MAILLFGJ_02844

67. 23cUMP transport via diffusion (extracellular to periplasm)
   2',3'-cyclic UMP(1-) [extracellular space] <-> 2',3'-cyclic UMP(1-) [periplasm]
   Genes: MAILLFGJ_00767 or MAILLFGJ_01443 or MAILLFGJ_01894 or MAILLFGJ_02844

68. 23cGMP transport via diffusion (extracellular to periplasm)
   2',3'-cyclic GMP(1-) [extracellular space] <-> 2',3'-cyclic GMP(1-) [periplasm]
   Genes: MAILLFGJ_00767 or MAILLFGJ_01443 or MAILLFGJ_01894 or MAILLFGJ_02844

69. 3AMP transport via diffusion (extracellular to periplasm)
   3'-AMP(2-) [extracellular space] <-> 3'-AMP(2-) [periplasm]
   Genes: MAILLFGJ_00767 or MAILLFGJ_01443 or MAILLFGJ_01894 or MAILLFGJ_02844

70. 3CMP transport via diffusion (extracellular to periplasm)
   3'-CMP(2-) [extracellular space] <-> 3'-CMP(2-) [periplasm]
   Genes: MAILLFGJ_00767 or MAILLFGJ_01443 or MAILLFGJ_01894 or MAILLFGJ_02844

71. GDP transport via diffusion (extracellular to periplasm)
   GDP(3-) [extracellular space] <-> GDP(3-) [periplasm]
   Genes: MAILLFGJ_01443 or MAILLFGJ_01894 or MAILLFGJ_02844 or MAILLFGJ_00767

72. Trimethylamine transport via diffusion (extracellular to periplasm)
   trimethylammonium [extracellular space] <-> trimethylammonium [periplasm]
   Genes: MAILLFGJ_00767 or MAILLFGJ_01443 or MAILLFGJ_01894 or MAILLFGJ_02844

73. Trimethylamine N-oxide transport via diffusion (extracellular to periplasm)
   trimethylamine N-oxide [extracellular space] <-> trimethylamine N-oxide [periplasm]
   Genes: MAILLFGJ_00767 or MAILLFGJ_01443 or MAILLFGJ_01894 or MAILLFGJ_02844

74. trehalose transport via diffusion (extracellular to periplasm)
   alpha,alpha-trehalose [extracellular space] <-> alpha,alpha-trehalose [periplasm]
   Genes: MAILLFGJ_00767 or MAILLFGJ_01443 or MAILLFGJ_01894 or MAILLFGJ_02844

75. L-tryptophan transport via diffusion (extracellular to periplasm)
   L-tryptophan zwitterion [extracellular space] <-> L-tryptophan zwitterion [periplasm]
   Genes: MAILLFGJ_00767 or MAILLFGJ_01443 or MAILLFGJ_01894 or MAILLFGJ_02844

76. Pantothenate transport via diffusion (extracellular to periplasm)
   (R)-pantothenate [extracellular space] <-> (R)-pantothenate [periplasm]
   Genes: MAILLFGJ_00767 or MAILLFGJ_01443 or MAILLFGJ_01894 or MAILLFGJ_02844

77. L-tyrosine transport via diffusion (extracellular to periplasm)
   L-tyrosine [extracellular space] <-> L-tyrosine [periplasm]
   Genes: MAILLFGJ_00767 or MAILLFGJ_01443 or MAILLFGJ_01894 or MAILLFGJ_02844

78. uracil transport via diffusion (extracellular to periplasm)
   uracil [extracellular space] <-> uracil [periplasm]
   Genes: MAILLFGJ_00767 or MAILLFGJ_01443 or MAILLFGJ_01894 or MAILLFGJ_02844

79. Urea transport via diffusion (extracellular to periplasm)
   carbamimidic acid [extracellular space] <-> carbamimidic acid [periplasm]
   Genes: MAILLFGJ_00767 or MAILLFGJ_01443 or MAILLFGJ_01894 or MAILLFGJ_02844

80. ethanesulfonate transport via diffusion (extracellular to periplasm)
   ethanesulfonate [extracellular space] <-> ethanesulfonate [periplasm]
   Genes: MAILLFGJ_00767 or MAILLFGJ_01443 or MAILLFGJ_01894 or MAILLFGJ_02844

81. butanesulfonate transport via diffusion (extracellular to periplasm)
   butane-1-sulfonate [extracellular space] <-> butane-1-sulfonate [periplasm]
   Genes: MAILLFGJ_00767 or MAILLFGJ_01443 or MAILLFGJ_01894 or MAILLFGJ_02844

82. lipoate transport via diffusion (extracellular to periplasm)
   (R)-lipoic acid [extracellular space] <-> (R)-lipoic acid [periplasm]
   Genes: MAILLFGJ_01894 or MAILLFGJ_02844 or MAILLFGJ_01443 or MAILLFGJ_00767

83. L-valine transport via diffusion (extracellular to periplasm)
   L-valine zwitterion [extracellular space] <-> L-valine zwitterion [periplasm]
   Genes: MAILLFGJ_00767 or MAILLFGJ_01443 or MAILLFGJ_01894 or MAILLFGJ_02844

84. xanthine transport via diffusion (extracellular to periplasm)
   7H-xanthine [extracellular space] <-> 7H-xanthine [periplasm]
   Genes: MAILLFGJ_00767 or MAILLFGJ_01443 or MAILLFGJ_01894 or MAILLFGJ_02844

85. D-xylose transport via diffusion (extracellular to periplasm)
   D-xylopyranose [extracellular space] <-> D-xylopyranose [periplasm]
   Genes: MAILLFGJ_00767 or MAILLFGJ_01443 or MAILLFGJ_01894 or MAILLFGJ_02844

86. 3-phenylpropionate transport via diffusion (extracellular to periplasm)
   3-phenylpropionate [extracellular space] <-> 3-phenylpropionate [periplasm]
   Genes: MAILLFGJ_00767 or MAILLFGJ_01443 or MAILLFGJ_01894 or MAILLFGJ_02844

87. 4-aminobutyrate transport via diffusion (extracellular to periplasm)
   gamma-aminobutyric acid [extracellular space] <-> gamma-aminobutyric acid [periplasm]
   Genes: MAILLFGJ_00767 or MAILLFGJ_01443 or MAILLFGJ_01894 or MAILLFGJ_02844

88. Phosphonate transport via diffusion (extracellular to periplasm)
   hydrogenphosphite [extracellular space] <-> hydrogenphosphite [periplasm]
   Genes: MAILLFGJ_00767 or MAILLFGJ_01443 or MAILLFGJ_01894 or MAILLFGJ_02844

89. beta D-galactose transport via diffusion (extracellular to periplasm)
   beta-D-galactose [extracellular space] <-> beta-D-galactose [periplasm]
   Genes: MAILLFGJ_02844 or MAILLFGJ_00767 or MAILLFGJ_01443 or MAILLFGJ_01894

90. putrescine transport via diffusion (extracellular to periplasm)
   1,4-butanediammonium [extracellular space] <-> 1,4-butanediammonium [periplasm]
   Genes: MAILLFGJ_00767 or MAILLFGJ_01443 or MAILLFGJ_01894 or MAILLFGJ_02844

91. pyruvate transport via diffusion (extracellular to periplasm)
   pyruvate [extracellular space] <-> pyruvate [periplasm]
   Genes: MAILLFGJ_00767 or MAILLFGJ_01443 or MAILLFGJ_01894 or MAILLFGJ_02844

92. sulfoaceate transport via diffusion (extracellular to periplasm)
   sulfonatoacetate [extracellular space] <-> sulfonatoacetate [periplasm]
   Genes: MAILLFGJ_01894 or MAILLFGJ_02844 or MAILLFGJ_00767 or MAILLFGJ_01443

93. D-serine transport via diffusion (extracellular to periplasm)
   D-serine [extracellular space] <-> D-serine [periplasm]
   Genes: MAILLFGJ_00767 or MAILLFGJ_01443 or MAILLFGJ_01894 or MAILLFGJ_02844

94. L-serine transport via diffusion (extracellular to periplasm)
   L-serine [extracellular space] <-> L-serine [periplasm]
   Genes: MAILLFGJ_00767 or MAILLFGJ_01443 or MAILLFGJ_01894 or MAILLFGJ_02844

95. nitric oxide transport via diffusion (extracellular to periplasm)
   nitric oxide [extracellular space] <-> nitric oxide [periplasm]
   Genes: MAILLFGJ_00767 or MAILLFGJ_01443 or MAILLFGJ_01894 or MAILLFGJ_02844

96. nitrious oxide transport via diffusion (extracellular to periplasm)
   dinitrogen oxide [extracellular space] <-> dinitrogen oxide [periplasm]
   Genes: MAILLFGJ_00767 or MAILLFGJ_01443 or MAILLFGJ_01894 or MAILLFGJ_02844

97. phenethylamine transport via diffusion (extracellular to periplasm)
   2-phenylethanaminium [extracellular space] <-> 2-phenylethanaminium [periplasm]
   Genes: MAILLFGJ_00767 or MAILLFGJ_01443 or MAILLFGJ_01894 or MAILLFGJ_02844

98. phenethylacetaldehyde transport via diffusion (extracellular to periplasm)
   phenylacetaldehyde [extracellular space] <-> phenylacetaldehyde [periplasm]
   Genes: MAILLFGJ_00767 or MAILLFGJ_01443 or MAILLFGJ_01894 or MAILLFGJ_02844

99. N-acetyl-D-galactosamine 1-phosphate transport via diffusion (extracellular to periplasm)
   N-acetyl-alpha-D-galactosamine 1-phosphate(2-) [extracellular space] <-> N-acetyl-alpha-D-galactosamine 1-phosphate(2-) [periplasm]
   Genes: MAILLFGJ_00767 or MAILLFGJ_01443 or MAILLFGJ_01894 or MAILLFGJ_02844

100. N-acetyl-D-galactosamine transport via diffusion (extracellular to periplasm)
   N-acetyl-alpha-D-galactosamine [extracellular space] <-> N-acetyl-alpha-D-galactosamine [periplasm]
   Genes: MAILLFGJ_00767 or MAILLFGJ_01443 or MAILLFGJ_01894 or MAILLFGJ_02844

101. D-glucuronate 1-phosphate transport via diffusion (extracellular to periplasm)
   1-phosphonato-alpha-D-glucuronate(3-) [extracellular space] <-> 1-phosphonato-alpha-D-glucuronate(3-) [periplasm]
   Genes: MAILLFGJ_00767 or MAILLFGJ_01443 or MAILLFGJ_01894 or MAILLFGJ_02844

102. UDP-D-glucuronate transport via diffusion (extracellular to periplasm)
   UDP-alpha-D-glucuronate(3-) [extracellular space] <-> UDP-alpha-D-glucuronate(3-) [periplasm]
   Genes: MAILLFGJ_00767 or MAILLFGJ_01443 or MAILLFGJ_01894 or MAILLFGJ_02844

103. isethionate transport via diffusion (extracellular to periplasm)
   isethionate [extracellular space] <-> isethionate [periplasm]
   Genes: MAILLFGJ_00767 or MAILLFGJ_01443 or MAILLFGJ_01894 or MAILLFGJ_02844

104. UDPglucose transport via diffusion (extracellular to periplasm)
   UDP-alpha-D-glucose(2-) [extracellular space] <-> UDP-alpha-D-glucose(2-) [periplasm]
   Genes: MAILLFGJ_00767 or MAILLFGJ_01443 or MAILLFGJ_01894 or MAILLFGJ_02844

105. UDPgalactose transport via diffusion (extracellular to periplasm)
   UDP-alpha-D-galactose(2-) [extracellular space] <-> UDP-alpha-D-galactose(2-) [periplasm]
   Genes: MAILLFGJ_01443 or MAILLFGJ_01894 or MAILLFGJ_02844 or MAILLFGJ_00767

106. N-acetyl-D-glucosamine 1-phosphate transport via diffusion (extracellular to periplasm)
   N-acetyl-alpha-D-glucosamine 1-phosphate(2-) [extracellular space] <-> N-acetyl-alpha-D-glucosamine 1-phosphate(2-) [periplasm]
   Genes: MAILLFGJ_00767 or MAILLFGJ_01443 or MAILLFGJ_01894 or MAILLFGJ_02844

107. UDP-N-acetyl-D-glucosamine transport via diffusion (extracellular to periplasm)
   UDP-N-acetyl-alpha-D-glucosamine(2-) [extracellular space] <-> UDP-N-acetyl-alpha-D-glucosamine(2-) [periplasm]
   Genes: MAILLFGJ_00767 or MAILLFGJ_01443 or MAILLFGJ_01894 or MAILLFGJ_02844

108. UDP-N-acetyl-D-galactosamine transport via diffusion (extracellular to periplasm)
   UDP-N-acetyl-alpha-D-galactosamine(2-) [extracellular space] <-> UDP-N-acetyl-alpha-D-galactosamine(2-) [periplasm]
   Genes: MAILLFGJ_00767 or MAILLFGJ_01443 or MAILLFGJ_01894 or MAILLFGJ_02844

109. Cyanide transport via diffusion (extracellular to periplasm)
   hydrogen cyanide [extracellular space] <-> hydrogen cyanide [periplasm]
   Genes: MAILLFGJ_00767 or MAILLFGJ_01443 or MAILLFGJ_01894 or MAILLFGJ_02844

110. sulfite transport via diffusion (extracellular to periplasm)
   sulfite [extracellular space] <-> sulfite [periplasm]
   Genes: MAILLFGJ_00767 or MAILLFGJ_01443 or MAILLFGJ_01894 or MAILLFGJ_02844

111. Thiocyanate transport via diffusion (extracellular to periplasm)
   thiocyanate [extracellular space] <-> thiocyanate [periplasm]
   Genes: MAILLFGJ_00767 or MAILLFGJ_01443 or MAILLFGJ_01894 or MAILLFGJ_02844

112. L-methionine S-oxide diffusion (extracellular)
   L-methionine (S)-S-oxide [extracellular space] <-> L-methionine (S)-S-oxide [periplasm]
   Genes: MAILLFGJ_00767 or MAILLFGJ_01443 or MAILLFGJ_01894 or MAILLFGJ_02844

113. L-methionine R-oxide diffusion (extracellular)
   L-methionine (R)-S-oxide [extracellular space] <-> L-methionine (R)-S-oxide [periplasm]
   Genes: MAILLFGJ_00767 or MAILLFGJ_01443 or MAILLFGJ_01894 or MAILLFGJ_02844

114. 3UMP transport via diffusion (extracellular to periplasm)
   3'-UMP(2-) [extracellular space] <-> 3'-UMP(2-) [periplasm]
   Genes: MAILLFGJ_00767 or MAILLFGJ_01443 or MAILLFGJ_01894 or MAILLFGJ_02844

115. methanesulfonate transport via diffusion (extracellular to periplasm)
   methanesulfonate [extracellular space] <-> methanesulfonate [periplasm]
   Genes: MAILLFGJ_00767 or MAILLFGJ_01443 or MAILLFGJ_01894 or MAILLFGJ_02844

116. 3GMP transport via diffusion (extracellular to periplasm)
   guanosine 3'-monophosphate(2-) [extracellular space] <-> guanosine 3'-monophosphate(2-) [periplasm]
   Genes: MAILLFGJ_00767 or MAILLFGJ_01443 or MAILLFGJ_01894 or MAILLFGJ_02844

117. sulfate transport via diffusion (extracellular to periplasm)
   sulfate [extracellular space] <-> sulfate [periplasm]
   Genes: MAILLFGJ_00767 or MAILLFGJ_01443 or MAILLFGJ_01894 or MAILLFGJ_02844

118. dopamine transport via diffusion (extracellular to periplasm)
   dopaminium(1+) [extracellular space] <-> dopaminium(1+) [periplasm]
   Genes: MAILLFGJ_00767 or MAILLFGJ_01443 or MAILLFGJ_01894 or MAILLFGJ_02844

119. 4-hydroxyphenylacetaldehyde transport via diffusion (extracellular to periplasm)
   (4-hydroxyphenyl)acetaldehyde [extracellular space] <-> (4-hydroxyphenyl)acetaldehyde [periplasm]
   Genes: MAILLFGJ_00767 or MAILLFGJ_01443 or MAILLFGJ_01894 or MAILLFGJ_02844

120. spermidine transport via diffusion (extracellular to periplasm)
   spermidine(3+) [extracellular space] <-> spermidine(3+) [periplasm]
   Genes: MAILLFGJ_02844 or MAILLFGJ_00767 or MAILLFGJ_01443 or MAILLFGJ_01894

121. ethanolamine transport via diffusion (extracellular)
   ethanolaminium(1+) [extracellular space] <-> ethanolaminium(1+) [periplasm]
   Genes: MAILLFGJ_00767 or MAILLFGJ_01443 or MAILLFGJ_01894 or MAILLFGJ_02844

122. glycerophosphserine transport via diffusion (extracellular to periplasm)
   sn-glycero-3-phosphoserine(1-) [extracellular space] <-> sn-glycero-3-phosphoserine(1-) [periplasm]
   Genes: MAILLFGJ_00767 or MAILLFGJ_01443 or MAILLFGJ_01894 or MAILLFGJ_02844

123. succinate transport via diffusion (extracellular to periplasm)
   succinate(2-) [extracellular space] <-> succinate(2-) [periplasm]
   Genes: MAILLFGJ_00767 or MAILLFGJ_01443 or MAILLFGJ_01894 or MAILLFGJ_02844

124. sucrose transport transport via diffusion (extracellular to periplasm)
   sucrose [extracellular space] <-> sucrose [periplasm]
   Genes: MAILLFGJ_00767 or MAILLFGJ_01443 or MAILLFGJ_01894 or MAILLFGJ_02844

125. Glycerol-2-phosphate transport via diffusion (extracellular to periplasm)
   glycerol 2-phosphate(2-) [extracellular space] <-> glycerol 2-phosphate(2-) [periplasm]
   Genes: MAILLFGJ_00767 or MAILLFGJ_01443 or MAILLFGJ_01894 or MAILLFGJ_02844

126. phospho-L-serine transport via diffusion (extracellular to periplasm)
   O-phosphonato-L-serine(2-) [extracellular space] <-> O-phosphonato-L-serine(2-) [periplasm]
   Genes: MAILLFGJ_00767 or MAILLFGJ_01443 or MAILLFGJ_01894 or MAILLFGJ_02844

127. Tartrate transport via diffusion (extracellular to periplasm)
   L-tartrate(2-) [extracellular space] <-> L-tartrate(2-) [periplasm]
   Genes: MAILLFGJ_00767 or MAILLFGJ_01443 or MAILLFGJ_01894 or MAILLFGJ_02844

128. Ribose 5-phosphate transport via diffusion (extracellular to periplasm)
   D-ribofuranose 5-phosphate(2-) [extracellular space] <-> D-ribofuranose 5-phosphate(2-) [periplasm]
   Genes: MAILLFGJ_00767 or MAILLFGJ_01443 or MAILLFGJ_01894 or MAILLFGJ_02844

129. phospho-L-threonine transport via diffusion (extracellular to periplasm)
   O-phosphonato-L-threonine(2-) [extracellular space] <-> O-phosphonato-L-threonine(2-) [periplasm]
   Genes: MAILLFGJ_00767 or MAILLFGJ_01443 or MAILLFGJ_01894 or MAILLFGJ_02844

130. phopho-L-tyrosine transport via diffusion (extracellular to periplasm)
   O(4)-phosphonatotyrosine(2-) [extracellular space] <-> O(4)-phosphonatotyrosine(2-) [periplasm]
   Genes: MAILLFGJ_00767 or MAILLFGJ_01443 or MAILLFGJ_01894 or MAILLFGJ_02844

131. taurine transport via diffusion (extracellular to periplasm)
   taurine [extracellular space] <-> taurine [periplasm]
   Genes: MAILLFGJ_00767 or MAILLFGJ_01443 or MAILLFGJ_01894 or MAILLFGJ_02844

132. L-threonine transport via diffusion (extracellular to periplasm)
   L-threonine zwitterion [extracellular space] <-> L-threonine zwitterion [periplasm]
   Genes: MAILLFGJ_00767 or MAILLFGJ_01443 or MAILLFGJ_01894 or MAILLFGJ_02844

133. thymidine transport via diffusion (extracellular to periplasm)
   thymidine [extracellular space] <-> thymidine [periplasm]
   Genes: MAILLFGJ_00767 or MAILLFGJ_01443 or MAILLFGJ_01894 or MAILLFGJ_02844

134. citrate transport via diffusion (extracellular to periplasm)
   citrate(3-) [extracellular space] <-> citrate(3-) [periplasm]
   Genes: MAILLFGJ_00767 or MAILLFGJ_01443 or MAILLFGJ_01894 or MAILLFGJ_02844